AGORA2 Acinetobacter baumannii AB TG19617: Nucleotide salvage pathway
Organism: Acinetobacter baumannii AB TG19617
3 reactions and 2 genes.

reaction | equation | compartment | EC | gene rule | PMID
GUAPRT: Guanine Phosphoribosyltransferase | Guanine + 5-Phospho-alpha-D-ribose 1-diphosphate => GMP + Diphosphate | cytosol | 2.4.2.22, 2.4.2.7, 2.4.2.8 | B770_RS0112240 | -
HXPRT: Hypoxanthine Phosphoribosyltransferase (Hypoxanthine) | Hypoxanthine + 5-Phospho-alpha-D-ribose 1-diphosphate => IMP + Diphosphate | cytosol | 2.4.2.8 | B770_RS0112240 | -
UPPRT: uracil phosphoribosyltransferase | 5-Phospho-alpha-D-ribose 1-diphosphate + uracil => Diphosphate + UMP | cytosol | 2.4.2.9 | unknown gene and B770_RS0113665 | -

Genes: B770_RS0112240, B770_RS0113665